Purine metabolism in Helicobacter cinaedi CCUG 18818 = ATCC BAA-847
Subsystem of 1206745.3 (emmamglass/PATHGENN), a genome-scale metabolic model of Helicobacter cinaedi CCUG 18818 = ATCC BAA-847. It holds 54 reactions and 54 genes.
The model file names no subsystems; reactions are grouped by the subsystem or pathway that their identifiers have in BiGG, VMH, KEGG or MetaCyc, so a group may be only a fragment of its pathway.
The model names genes by KEGG entries, such as hcb:HCBAA847_0696. These are probably homologs, not this organism's own genes.

- ATP + APS → Sulfate + AppppA + H+ in the cytosol. APS:ATP adenylyltransferase (EC 2.7.7.53), encoded by hcb:HCBAA847_0696 or marm:YQ22_15820.
- ADP + ATP → Phosphate + H+ + AppppA in the cytosol. ADP:ATP adenylyltransferase (EC 2.7.7.53), encoded by hcb:HCBAA847_0696 or marm:YQ22_15820.
- PPi + APS → ATP + Sulfate in the cytosol. Sulfate Adenylyltransferase (EC 2.7.7.4), encoded by ccoi:YSU_00810 or pmob:HG718_01310 or fpla:A4U99_03100 or alc:OTEC02_13865 or ckl:CKL_1795 or bra:BRADO1063 or rpt:Rpal_0824 or ahu:A6A40_03165.
- ATP + APS ⇌ 3-phosphoadenylylsulfate + ADP + H+ in the cytosol. Adenylylsulfate Kinase (EC 2.7.1.25), encoded by pmob:HG718_01310 or fpla:A4U99_03100 or gni:GNIT_1188 or bra:BRADO1063 or rpt:Rpal_0824 or ahu:A6A40_03165.
- H2O + AMP → Adenosine + Phosphate in the cytosol. 5'-Nucleotidase (EC 3.1.3.5), encoded by mdv:C5Q96_06450 or hcb:HCBAA847_0548 or tnr:Thena_1171.
- dAMP + H2O → Deoxyadenosine + Phosphate in the cytosol. 2'-Deoxyadenosine 5'-monophosphate phosphohydrolase (EC 3.1.3.5), encoded by mdv:C5Q96_06450 or hsc:HVS_02535 or hcb:HCBAA847_0548 or tnr:Thena_1171.
- ATP → PPi + H+ + cAMP in the cytosol. Adenylate Cyclase, Nucleus (EC 4.6.1.1), encoded by sulr:B649_05835 or rhl:LPU83_pLPU83d0820 or oxy:HCG48_24790 or alg:AQULUS_22180 or lfs:HFV01_24045.
- cAMP + H2O → AMP + H+ in the cytosol. Adenosine 3',5'-Phosphate 5'-Nucleotidohydrolase, Nucleus (EC 3.1.4.17, 3.1.4.53), encoded by vni:VIBNI_B0581 or nic:DSQ20_08145.
- GTP → cGMP + PPi + H+ in the cytosol. Guanylate Cyclase, Nucleus (EC 4.6.1.1, 4.6.1.2), encoded by sulr:B649_05835 or rhl:LPU83_pLPU83d0820 or oxy:HCG48_24790 or alg:AQULUS_22180 or lfs:HFV01_24045.
- H2O + ATP → ADP + Phosphate + H+ in the cytosol. 3.6.4.9-RXN (EC 3.6.1.15, 3.6.1.3, 3.6.1.5), encoded by hcb:HCBAA847_0067 or rub:GBA63_18945 or afa:UZ73_18795 or hcp:HCN_1814 or hcb:HCBAA847_2097 or bfx:BC359_08535.
- ADPribose + H2O → AMP + 2 H+ + ribose-5-phosphate in the cytosol. Adp-Ribose Pyrophosphatase (EC 3.6.1.-, 3.6.1.13, 3.6.1.21), encoded by hyj:FHG12_17575.
- PRPP + Adenine → PPi + AMP + H+ in the cytosol. ADENPRIBOSYLTRAN-RXN (EC 2.4.2.7, 2.4.2.8), encoded by hcp:HCN_1238 or syf:Synpcc7942_2454.
- Guanine + PRPP → PPi + H+ + GMP in the cytosol. Diphosphate 5-Phospho-Alpha-D-Ribosyltransferase (EC 2.4.2.22, 2.4.2.7, 2.4.2.8), encoded by hcp:HCN_1238 or syf:Synpcc7942_2454.
- GMP + H2O ⇌ Guanosine + Phosphate in the cytosol. 5'-AMP nucleotidase (EC 3.1.3.5), encoded by mdv:C5Q96_06450 or hcb:HCBAA847_0548 or tnr:Thena_1171.
- ATP + H+ + GMP ⇌ ADP + GDP in the cytosol. Guanylate Kinase (EC 2.7.4.8), encoded by hcb:HCBAA847_2146.
- 5-Amino-4-imidazolecarboxyamide + PRPP → AICAR + PPi + H+ in the cytosol. 1-(5'-Phosphoribosyl)-5-Amino-4-Imidazolecarboxamide:Pyrophosphate Phosphoribosyltransferase (EC 2.4.2.7), encoded by hcp:HCN_1238 or syf:Synpcc7942_2454.
- AICAR + 10-Formyltetrahydrofolate ⇌ FAICAR + Tetrahydrofolate in the cytosol. 10-Formyltetrahydrofolate:5'-phosphoribosyl-5-amino-4- (EC 2.1.2.3), encoded by hcp:HCN_1493.
- 10-Formyltetrahydrofolate + GAR ⇌ H+ + Tetrahydrofolate + N-Formyl-GAR in the cytosol. Phosphoribosylglycinamide Formyltransferase (EC 2.1.2.2), encoded by hcb:HCBAA847_1701.
- N-Formyl-GAR + H2O + ATP + L-Glutamine → 5'-Phosphoribosylformylglycinamidine + ADP + Phosphate + L-Glutamate + H+ in the cytosol. Phosphoribosylformylglycinamidine Synthase (EC 6.3.5.3), encoded by stur:STURON_00990 or taci:TDSAC_1210.
- ATP + 5'-Phosphoribosylformylglycinamidine ⇌ AIR + ADP + Phosphate + H+ in the cytosol. Phosphoribosylformylglycinamidine Cyclo-Ligase (EC 6.3.3.1), encoded by hcb:HCBAA847_2250.
- FAICAR → H2O + IMP in the cytosol. IMP 1,2-hydrolase (decyclizing) (EC 2.1.2.3, 3.5.4.10), encoded by hcp:HCN_1493.
- IMP + H2O ⇌ Inosine + Phosphate in the cytosol. 5'-AMP nucleotidase (EC 3.1.3.5, 3.1.3.99), encoded by mdv:C5Q96_06450 or hcb:HCBAA847_0548 or tnr:Thena_1171.
- H2O + NAD + IMP ⇌ NADH + H+ + XMP in the cytosol. IMP dehydrogenase (EC 1.1.1.205), encoded by cau:Caur_0616 or hcp:HCN_0165.
- XMP + H2O → Xanthosine + Phosphate in the cytosol. Xanthosine 5'-Phosphate Phosphohydrolase (EC 3.1.3.5), encoded by mdv:C5Q96_06450 or hcb:HCBAA847_0548 or tnr:Thena_1171.
- ATP + NH3 + XMP → PPi + AMP + 3 H+ + GMP in the cytosol. Gmp Synthetase (EC 6.3.4.1, 6.3.5.2), encoded by hcb:HCBAA847_0923.
- H2O + ATP + L-Glutamine + XMP → PPi + AMP + L-Glutamate + 3 H+ + GMP in the cytosol. GMP synthase (EC 6.3.5.2), encoded by hcb:HCBAA847_0923.
- GTP + L-Aspartate + IMP → Phosphate + GDP + 2 H+ + Adenylosuccinate in the cytosol. ADENYLOSUCCINATE-SYNTHASE-RXN (EC 6.3.4.4), encoded by hcb:HCBAA847_2136.
- Adenylosuccinate ⇌ AMP + Fumarate in the cytosol. 6-N-(1,2-dicarboxyethyl)AMP AMP-lyase (EC 4.3.2.2), encoded by hcb:HCBAA847_0478.
- SAICAR ⇌ Fumarate + AICAR in the cytosol. 6-N-(1,2-Dicarboxyethyl)Amp Amp-Lyase (EC 4.3.2.2), encoded by hcb:HCBAA847_0478.
- 5'-Phosphoribosyl-4-carboxy-5-aminoimidazole + ATP + L-Aspartate → SAICAR + ADP + Phosphate + 2 H+ in the cytosol. Phosphoribosylaminoimidazole-Succinocarboxamide Synthetase (EC 6.3.2.6), encoded by hcb:HCBAA847_1246.
- ATP + GTP ⇌ AMP + 2 H+ + Guanosine 5'-triphosphate,3'-diphosphate in the cytosol. Gtp Diphosphokinase (EC 2.7.6.5), encoded by hcb:HCBAA847_0369.
- Guanosine 5'-triphosphate,3'-diphosphate + H2O → Guanosine 3',5'-bis(diphosphate) + Phosphate + H+ in the cytosol. Guanosine-5'-Triphosphate,3'-Diphosphate Pyrophosphatase (EC 3.6.1.11, 3.6.1.40), encoded by hcp:HCN_0142.
- H2O + Guanosine 3',5'-bis(diphosphate) → PPi + GDP in the cytosol. Guanosine-3',5'-bis(diphosphate) 3'-pyrophosphohydrolase (EC 3.1.7.2), encoded by hcb:HCBAA847_0369.
- XTP + H2O → PPi + 2 H+ + XMP in the cytosol. XTP pyrophosphohydrolase (EC 3.6.1.-, 3.6.1.19, 3.6.1.66), encoded by hhm:BN341_17700 or hcb:HCBAA847_1040.
- H2O + GTP → PPi + 2 H+ + GMP in the cytosol. GTP diphosphohydrolase (diphosphate-forming) (EC 3.6.1.19, 3.6.1.8), encoded by hhm:BN341_17700 or hcb:HCBAA847_1040.
- GDP + trdrd ⇌ H2O + dGDP + trdox in the cytosol. 2'-Deoxyguanosine 5'-diphosphate:oxidized-thioredoxin (EC 1.17.4.1), encoded by hcp:HCN_0319 or hcb:HCBAA847_1083.
- ATP + H+ + dGMP ⇌ dGDP + ADP in the cytosol. Dgmp Phosphotransferase (EC 2.7.4.12, 2.7.4.8), encoded by hcb:HCBAA847_2146.
- ATP + dGDP ⇌ ADP + dGTP in the cytosol. Dgdp Phosphotransferase (EC 2.7.4.6), encoded by hcb:HCBAA847_2092.
- dGTP + H2O → PPi + 2 H+ + dGMP in the cytosol. 2'-Deoxyguanosine 5'-triphosphate diphosphohydrolase (EC 3.6.1.-, 3.6.1.19), encoded by hhm:BN341_17700 or hcb:HCBAA847_1040.
- dGMP + H2O → Deoxyguanosine + Phosphate in the cytosol. 2'-Deoxyguanosine 5'-monophosphate phosphohydrolase (EC 3.1.3.5), encoded by mdv:C5Q96_06450 or hsc:HVS_02535 or hcb:HCBAA847_0548 or tnr:Thena_1171.
- ADP + trdrd ⇌ dADP + H2O + trdox in the cytosol. 2'-Deoxyadenosine 5'-diphosphate:oxidized-thioredoxin (EC 1.17.4.1), encoded by hcp:HCN_0319 or hcb:HCBAA847_1083.
- ATP + H+ + dAMP ⇌ ADP + dADP in the cytosol. Atp:Damp Phosphotransferase (EC 2.7.4.11, 2.7.4.3), encoded by hcb:HCBAA847_0987.
- ATP + dADP ⇌ dATP + ADP in the cytosol. Dadp Phosphotransferase (EC 2.7.4.6), encoded by hcb:HCBAA847_2092.
- ATP + AMP + H+ ⇌ 2 ADP in the cytosol. Adenylokinase (EC 2.7.4.3), encoded by hcb:HCBAA847_0987.
- 5'-Phosphoribosyl-4-carboxy-5-aminoimidazole → 5-phosphoribosyl-5-carboxyaminoimidazole + H+ in the cytosol. 5-carboxyamino-1-(5-phospho-D-ribosyl)imidazole carboxymutase (EC 5.4.99.18), encoded by hcp:HCN_0397.
- H2O + L-Glutamine + PRPP → PPi + L-Glutamate + H+ + 5-Phosphoribosylamine in the cytosol. Glutamine Ribosylpyrophosphate 5-Phosphate Amidotransferase (EC 2.4.2.14), encoded by hcp:HCN_1499.
- 5-Phosphoribosylamine + ATP + Glycine → ADP + Phosphate + H+ + GAR in the cytosol. Phosphoribosylglycinamide Synthetase (EC 6.3.4.13), encoded by hcb:HCBAA847_0339.
- IDP + ATP ⇌ ADP + ITP in the cytosol. ATP:IDP phosphotransferase (EC 2.7.4.6), encoded by hcb:HCBAA847_2092.
- ITP + H2O → PPi + 2 H+ + IMP in the cytosol. Inosine 5'-triphosphate pyrophosphohydrolase (EC 3.6.1.-, 3.6.1.19, 3.6.1.8), encoded by hhm:BN341_17700 or hcb:HCBAA847_1040.
- →. ATP:ADP phosphatransferase, encoded by hcb:HCBAA847_2092. Closed in the default model.
- ATP + GDP ⇌ ADP + GTP in the cytosol. Gdp Phosphotransferase (EC 2.7.4.6), encoded by hcb:HCBAA847_2092.
- dIDP + ATP ⇌ dITP + ADP in the cytosol. Atp:Didp Phosphotransferase (EC 2.7.4.6), encoded by hcb:HCBAA847_2092.
- dITP + H2O → dIMP + PPi + 2 H+ in the cytosol. 2'-Deoxyinosine-5'-triphosphate pyrophosphohydrolase (EC 3.6.1.-, 3.6.1.19), encoded by hhm:BN341_17700 or hcb:HCBAA847_1040.
- ATP + NH3 + alpha-D-Ribose 5-phosphate → ADP + Phosphate + H+ + 5-Phosphoribosylamine in the cytosol. Ribose-5-phosphate:ammonia ligase (ADP-forming) (EC 6.3.4.7), no gene assigned.

Genes: hcb:HCBAA847_0696, marm:YQ22_15820, ccoi:YSU_00810, pmob:HG718_01310, fpla:A4U99_03100, alc:OTEC02_13865, ckl:CKL_1795, bra:BRADO1063, rpt:Rpal_0824, ahu:A6A40_03165, gni:GNIT_1188, mdv:C5Q96_06450, hcb:HCBAA847_0548, tnr:Thena_1171, hsc:HVS_02535, stur:STURON_00990, taci:TDSAC_1210, hcp:HCN_0142, hcp:HCN_1493, hcb:HCBAA847_2146, vni:VIBNI_B0581, nic:DSQ20_08145, hcb:HCBAA847_1701, sulr:B649_05835, rhl:LPU83_pLPU83d0820, oxy:HCG48_24790, alg:AQULUS_22180, lfs:HFV01_24045, hcb:HCBAA847_0067, rub:GBA63_18945, afa:UZ73_18795, hcp:HCN_1814, hcb:HCBAA847_2097, bfx:BC359_08535, hcb:HCBAA847_0339, hyj:FHG12_17575, hcp:HCN_1238, syf:Synpcc7942_2454, hcb:HCBAA847_1246, hcb:HCBAA847_0369, hhm:BN341_17700, hcb:HCBAA847_1040, hcb:HCBAA847_2250, hcb:HCBAA847_0478, hcp:HCN_0319, hcb:HCBAA847_1083, cau:Caur_0616, hcp:HCN_0165, hcb:HCBAA847_0987, hcp:HCN_0397, hcp:HCN_1499, hcb:HCBAA847_2136, hcb:HCBAA847_0923, hcb:HCBAA847_2092